Cofactor and Prosthetic Group Biosynthesis in Escherichia coli str. K-12 substr. MG1655 (part 1 of 2)
Subsystem of iJO1366 (dn8-bit/Muacc), a genome-scale metabolic model of Escherichia coli str. K-12 substr. MG1655. It holds 219 reactions and 179 genes.

reaction | equation | compartment | EC | gene rule | PMID
GDPDPK: GDP diphosphokinase | GDP + ATP → AMP + H+ + Guanosine 3',5'-bis(diphosphate) | cytoplasm | 2.7.6.5 | relA or spoT | -
PPGPPDP: guanosine-3',5'-bis(diphosphate) 3'-diphosphatase | Guanosine 3',5'-bis(diphosphate) + H2O → Diphosphate + GDP | cytoplasm | 3.1.7.2 | spoT | -
GTPCI: GTP cyclohydrolase I | H2O + GTP → H+ + 2-Amino-4-hydroxy-6-(erythro-1,2,3-trihydroxypropyl)dihydropteridine triphosphate + Formate | cytoplasm | 3.5.4.16 | folE | -
CPH4S: 6-carboxy-5,6,7,8-tetrahydropterin synthase | 2-Amino-4-hydroxy-6-(erythro-1,2,3-trihydroxypropyl)dihydropteridine triphosphate + H2O → Acetaldehyde + H+ + Inorganic triphosphate + 6-carboxy-5,6,7,8-tetrahydropterin | cytoplasm | 4.1.2.50 | queD | -
CDGS: 7-deaza-7-carboxyguanine synthase | H+ + 6-carboxy-5,6,7,8-tetrahydropterin → 7-deaza-7-carboxyguanine + Ammonium | cytoplasm | 4.3.99.3 | - | -
CCGS: 7-cyano-7-carbaguanine synthase | ATP + 7-deaza-7-carboxyguanine + Ammonium → H+ + H2O + Phosphate + ADP + 7-cyano-7-carbaguanine | cytoplasm | 6.3.4.20 | queC | -
CDGR: 7-cyano-7-deazaguanine reductase | 3 H+ + 2 Nicotinamide adenine dinucleotide phosphate - reduced + 7-cyano-7-carbaguanine → 2 Nicotinamide adenine dinucleotide phosphate + 7-aminomethyl-7-deazaguanine | cytoplasm | 1.7.1.13 | queF | -
CBIAT: Cobinamide adenyltransferase | Cobinamide + H+ + ATP ⇌ Inorganic triphosphate + Adenosyl cobinamide | cytoplasm | 2.5.1.17 | btuR | -
ADOCBIK: Adenosyl cobinamide kinase | ATP + Adenosyl cobinamide → H+ + Adenosyl cobinamide phosphate + ADP | cytoplasm | 2.7.1.156 | cobU | -
ACBIPGT: Adenosyl cobinamide phosphate guanyltransferase | H+ + GTP + Adenosyl cobinamide phosphate → Diphosphate + Adenosine-GDP-cobinamide | cytoplasm | 2.7.7.62 | cobU | -
ADOCBLS: Adenosylcobalamin 5'-phosphate synthase | N1-(alpha-D-ribosyl)-5,6-dimethylbenzimidazole + Adenosine-GDP-cobinamide → H+ + GMP + Adenosylcobalamin | cytoplasm | 2.7.8.26 | cobS | -
CBLAT: cob(I)alamin adenosyltransferase | H+ + ATP + Cob(I)alamin ⇌ Inorganic triphosphate + Adenosylcobalamin | cytoplasm | 2.5.1.17 | btuR | -
DNTPPA: Dihydroneopterin triphosphate pyrophosphatase | 2-Amino-4-hydroxy-6-(erythro-1,2,3-trihydroxypropyl)dihydropteridine triphosphate + H2O → Diphosphate + H+ + Dihydroneopterin monophosphate | cytoplasm | 3.6.1.67 | mutT or nudB | -
DNMPPA: Dihydroneopterin monophosphate dephosphorylase | Dihydroneopterin monophosphate + H2O → Phosphate + Dihydroneopterin | cytoplasm | 3.6.1, 3.6.1.- | - | -
DHNPTE: Dihydroneopterin epimerase | Dihydroneopterin ⇌ Dihydromonapterin | cytoplasm | - | folB | -
DHMPTR: Dihydromonapterin reductase | H+ + Nicotinamide adenine dinucleotide phosphate - reduced + Dihydromonapterin → Nicotinamide adenine dinucleotide phosphate + Tetrahydromonapterin | cytoplasm | - | folM | -
DHNPA2r: dihydroneopterin aldolase reversible | Dihydroneopterin ⇌ 6-hydroxymethyl dihydropterin + Glycolaldehyde | cytoplasm | 4.1.2.25 | folB | -
HPPK2: 6-hydroxymethyl-dihydropterin pyrophosphokinase | 6-hydroxymethyl dihydropterin + ATP → AMP + 6-hydroxymethyl-dihydropterin pyrophosphate + H+ | cytoplasm | 2.7.6.3 | folK | -
DHPS2: dihydropteroate synthase | 4-Aminobenzoate + 6-hydroxymethyl-dihydropterin pyrophosphate → Diphosphate + Dihydropteroate | cytoplasm | 2.5.1.15 | folP | -
DHFS: dihydrofolate synthase | Dihydropteroate + ATP + L-Glutamate → H+ + 7,8-Dihydrofolate + Phosphate + ADP | cytoplasm | 6.3.2.12 | folC | -
DHFR: dihydrofolate reductase | H+ + Nicotinamide adenine dinucleotide phosphate - reduced + 7,8-Dihydrofolate ⇌ Nicotinamide adenine dinucleotide phosphate + 5,6,7,8-Tetrahydrofolate | cytoplasm | 1.5.1.3 | folM or folA | -
DHPTPE: dihydroneopterin triphosphate 2'-epimerase | 2-Amino-4-hydroxy-6-(erythro-1,2,3-trihydroxypropyl)dihydropteridine triphosphate ⇌ dihydromonapterin-triphosphate | cytoplasm | 5.1.99. | folX | -
ICHORS: isochorismate synthase | chorismate ⇌ Isochorismate | cytoplasm | 5.4.99.6 | menF | -
ICHORT: isochorismatase | Isochorismate + H2O → Pyruvate + 2,3-Dihydro-2,3-dihydroxybenzoate | cytoplasm | 3.3.2.1 | entB | -
DHBD: 2,3-dihydro-2,3-dihydroxybenzoate dehydrogenase | Nicotinamide adenine dinucleotide + 2,3-Dihydro-2,3-dihydroxybenzoate ⇌ H+ + Nicotinamide adenine dinucleotide - reduced + 2,3-Dihydroxybenzoate | cytoplasm | 1.3.1.28 | entA | -
DHBS: 2,3-dihydroxybenzoate adenylate synthase | H+ + ATP + 2,3-Dihydroxybenzoate → Diphosphate + (2,3-Dihydroxybenzoyl)adenylate | cytoplasm | 2.7.7.58 | entE | -
ENTCS: enterochelin synthase | 3 L-seryl-AMP + 3 (2,3-Dihydroxybenzoyl)adenylate → 6 AMP + 9 H+ + Enterochelin | cytoplasm | - | entD | -
DXPS: 1-deoxy-D-xylulose 5-phosphate synthase | H+ + Pyruvate + Glyceraldehyde 3-phosphate → CO2 + 1-deoxy-D-xylulose 5-phosphate | cytoplasm | 2.2.1.7 | dxs | -
THZPSN3: thiazole phosphate synthesis | H+ + Nicotinamide adenine dinucleotide phosphate - reduced + ATP + dehydroglycine + 1-deoxy-D-xylulose 5-phosphate + IscS with bound sulfur → AMP + Nicotinamide adenine dinucleotide phosphate + Diphosphate + 2 H2O + CO2 + IscS sulfur acceptor protein + 4-Methyl-5-(2-phosphoethyl)-thiazole | cytoplasm | - | (((iscS and thiF) and thiH) and thiI) and thiS | -
TMPPP: thiamine-phosphate diphosphorylase | H+ + 2-Methyl-4-amino-5-hydroxymethylpyrimidine diphosphate + 4-Methyl-5-(2-phosphoethyl)-thiazole → Diphosphate + Thiamin monophosphate | cytoplasm | 2.5.1.3 | thiE | -
TMPK: thiamine-phosphate kinase | ATP + Thiamin monophosphate → ADP + Thiamine diphosphate | cytoplasm | 2.7.4.16 | thiL | -
ThDPAT: ThDP adenylyl transferase | H+ + ADP + Thiamine diphosphate → adenosine thiamine triphosphate + Phosphate | cytoplasm | 2.7.7 | - | -
TDP: thiamin pyrophosphatase | H2O + Thiamine diphosphate → H+ + Phosphate + Thiamin monophosphate | cytoplasm | 3.6.1.15 | nudJ | -
ICYSDS: ISC Cysteine desulfuration | L-Cysteine + IscS sulfur acceptor protein → IscS with bound sulfur + L-Alanine | cytoplasm | - | iscS | -
ALATA_L2: alanine transaminase | Pyridoxal 5'-phosphate + L-Alanine → Pyruvate + Pyridoxamine 5'-phosphate | cytoplasm | - | ltaE or glyA | -
HYPOE: hypothetical enyme | Pyridoxamine 5'-phosphate + H2O → Pyridoxamine + Phosphate | cytoplasm | 3.1.3.74 | - | -
PYDAMK: pyridoxamine kinase | Pyridoxamine + ATP → H+ + Pyridoxamine 5'-phosphate + ADP | cytoplasm | 2.7.1.35 | pdxK | -
PYAM5PO: pyridoxamine 5'-phosphate oxidase | Pyridoxamine 5'-phosphate + H2O + O2 → Hydrogen peroxide + Pyridoxal 5'-phosphate + Ammonium | cytoplasm | 1.4.3.5 | pdxH | -
PYDXPP: Pyridoxal 5-phosphate phosphatase | Pyridoxal 5'-phosphate + H2O → Pyridoxal + Phosphate | cytoplasm | 3.1.3.74 | (cof or yigL) or ybhA | -
PYDXK: pyridoxal kinase | Pyridoxal + ATP → H+ + Pyridoxal 5'-phosphate + ADP | cytoplasm | 2.7.1.35 | pdxY or pdxK | -
ALATA_D2: D-alanine transaminase | D-Alanine + Pyridoxal 5'-phosphate → Pyruvate + Pyridoxamine 5'-phosphate | cytoplasm | - | glyA or ltaE | -
AOXSr2: 8-amino-7-oxononanoate synthase | Pimeloyl-[acyl-carrier protein] + L-Alanine → CO2 + 8-Amino-7-oxononanoate + acyl carrier protein | cytoplasm | 2.3.1.47 | bioF | -
AMAOTr: adenosylmethionine-8-amino-7-oxononanoate transaminase | S-Adenosyl-L-methionine + 8-Amino-7-oxononanoate ⇌ S-Adenosyl-4-methylthio-2-oxobutanoate + 7,8-Diaminononanoate | cytoplasm | 2.6.1.62 | bioA | -
DBTS: dethiobiotin synthase | ATP + CO2 + 7,8-Diaminononanoate → 3 H+ + Dethiobiotin + Phosphate + ADP | cytoplasm | 6.3.3.3 | bioD | -
BTS5: Biotin synthase | S-Adenosyl-L-methionine + [2Fe-2S] iron-sulfur cluster + Dethiobiotin → L-Methionine + H+ + 5'-Deoxyadenosine + [2Fe-1S] desulfurated iron-sulfur cluster + Biotin | cytoplasm | 2.8.1.6 | bioB | -
S2FE2SR: SUF [2Fe-2S] regeneration | ATP + [2Fe-1S] desulfurated iron-sulfur cluster + H2O + SufBCD scaffold complex + SufSE with bound sulfur → SufBCD with bound [2Fe-2S] cluster + 5 H+ + SufSE sulfur acceptor complex + Phosphate + ADP | cytoplasm | - | (((sufB and sufC) and sufD) and sufE) and sufS | -
S2FE2ST: SUF [2Fe-2S] Transfer | SufBCD with bound [2Fe-2S] cluster + 4 H+ → [2Fe-2S] iron-sulfur cluster + SufBCD scaffold complex | cytoplasm | - | ((sufA and sufB) and sufC) and sufD | -
S2FE2SS: SUF [2Fe-2S] Synthesis | Flavin adenine dinucleotide reduced + ATP + H2O + SufBCD scaffold complex + 2 Fe2+ + 2 SufSE with bound sulfur → SufBCD with bound [2Fe-2S] cluster + 7 H+ + 2 SufSE sulfur acceptor complex + Phosphate + Flavin adenine dinucleotide oxidized + ADP | cytoplasm | - | ((((cyaY and sufB) and sufC) and sufD) and sufE) and sufS | -
S2FE2SS2: SUF [2Fe-2S] Synthesis II | Flavin adenine dinucleotide reduced + SufBCD with bound [2Fe-2S] cluster + ATP + H2O + 2 Fe2+ + 2 SufSE with bound sulfur → SufBCD with two bound [2Fe-2S] clusters + 7 H+ + 2 SufSE sulfur acceptor complex + Phosphate + Flavin adenine dinucleotide oxidized + ADP | cytoplasm | - | ((((cyaY and sufB) and sufC) and sufD) and sufE) and sufS | -
S4FE4SR: SUF [4Fe-4S] Reduction | SufBCD with two bound [2Fe-2S] clusters + Flavin adenine dinucleotide reduced + 2 H+ → SufBCD with bound [4Fe-4S] cluster + Flavin adenine dinucleotide oxidized | cytoplasm | - | (sufB and sufC) and sufD | -
S4FE4ST: SUF [4Fe-4S] Transfer | 4 H+ + SufBCD with bound [4Fe-4S] cluster → [4Fe-4S] iron-sulfur cluster + SufBCD scaffold complex | cytoplasm | - | ((sufA and sufB) and sufC) and sufD | -
LIPOS: Lipoate synthase | 2 S-Adenosyl-L-methionine + H+ + [4Fe-4S] iron-sulfur cluster + Nicotinamide adenine dinucleotide + octanoate (protein bound) → 2 L-Methionine + [2Fe-2S] iron-sulfur cluster + 2 5'-Deoxyadenosine + Nicotinamide adenine dinucleotide - reduced + lipoate (protein bound) + 2 Fe2+ | cytoplasm | - | lipA | -
5DOAN: 5'-deoxyadenosine nuclosidase | 5'-Deoxyadenosine + H2O → 5'-deoxyribose + Adenine | cytoplasm | - | mtn | -
SHCHF: sirohydrochlorin ferrochelatase | sirohydrochlorin + Fe2+ → 3 H+ + Siroheme | cytoplasm | 4.99.1.4 | cysG | -
FCLT: Ferrochelatase | Protoporphyrin + Fe2+ → 2 H+ + Protoheme | cytoplasm | 4.99.1.1 | hemH | -
HEMEOS: Heme O synthase | Farnesyl diphosphate + H2O + Protoheme → Diphosphate + Heme O | cytoplasm | 2.5.1.- | cyoE | -
I2FE2SS: ISC [2Fe-2S] Synthesis | Flavin adenine dinucleotide reduced + IscU scaffold protein + 2 IscS with bound sulfur + 2 Fe2+ → 6 H+ + IscU with bound [2Fe-2S] cluster + 2 IscS sulfur acceptor protein + Flavin adenine dinucleotide oxidized | cytoplasm | - | (cyaY and iscS) and iscU | -
I2FE2ST: ISC [2Fe-2S] Transfer | 4 H+ + IscU with bound [2Fe-2S] cluster → [2Fe-2S] iron-sulfur cluster + IscU scaffold protein | cytoplasm | - | iscA and iscU | -
I2FE2SR: ISC [2Fe-2S] regeneration | [2Fe-1S] desulfurated iron-sulfur cluster + IscU scaffold protein + IscS with bound sulfur → 4 H+ + IscU with bound [2Fe-2S] cluster + IscS sulfur acceptor protein | cytoplasm | - | iscS and iscU | -
I2FE2SS2: ISC [2Fe-2S] Synthesis II | Flavin adenine dinucleotide reduced + IscU with bound [2Fe-2S] cluster + 2 IscS with bound sulfur + 2 Fe2+ → 6 H+ + 2 IscS sulfur acceptor protein + IscU with two bound [2Fe-2S] clusters + Flavin adenine dinucleotide oxidized | cytoplasm | - | (cyaY and iscS) and iscU | -
I4FE4SR: ISC [4Fe-4S] Reduction | Flavin adenine dinucleotide reduced + 2 H+ + IscU with two bound [2Fe-2S] clusters → Flavin adenine dinucleotide oxidized + IscU with bound [4Fe-4S] cluster | cytoplasm | - | iscU | -
I4FE4ST: ISC [4Fe-4S] Transfer | 4 H+ + IscU with bound [4Fe-4S] cluster → [4Fe-4S] iron-sulfur cluster + IscU scaffold protein | cytoplasm | - | iscA and iscU | -
FESD2s: iron-sulfur cluster damage (nitrous oxide, spontaneous) | 2 H+ + 2 [4Fe-4S] iron-sulfur cluster + 2 Nitric oxide → H2O + 2 [3Fe-4S] damaged iron-sulfur cluster + 2 Fe3+ + Nitrous oxide | cytoplasm | - | none (spontaneous) | -
FESR: iron-sulfur cluster repair | [3Fe-4S] damaged iron-sulfur cluster + Fe2+ → [4Fe-4S] iron-sulfur cluster | cytoplasm | - | ytfE | -
FESD1s: iron-sulfur cluster damage (peroxide, spontaneous) | 2 H+ + 2 [4Fe-4S] iron-sulfur cluster + Hydrogen peroxide → 2 H2O + 2 [3Fe-4S] damaged iron-sulfur cluster + 2 Fe3+ | cytoplasm | - | none (spontaneous) | -
FE3Ri: Fe(III) reduction | Flavin adenine dinucleotide reduced + 2 Fe3+ → 2 H+ + Flavin adenine dinucleotide oxidized + 2 Fe2+ | cytoplasm | - | fre | -
SCYSDS: SUF Cysteine desulfuration | SufSE sulfur acceptor complex + L-Cysteine → L-Alanine + SufSE with bound sulfur | cytoplasm | - | sufE and sufS | -
MOADSUx: MoaD sulfuration (nadh, assumed) | Nicotinamide adenine dinucleotide - reduced + MoaD Protein with bound AMP + IscS with bound sulfur → AMP + Nicotinamide adenine dinucleotide + IscS sulfur acceptor protein + MoaD Protein with thiocarboxylate | cytoplasm | - | iscS and moaD | -
MPTS: molybdopterin synthase | cyclic pyranopterin monophosphate + Cu2+ + 2 MoaD Protein with thiocarboxylate → 5 H+ + molybdopterin + 2 MoaD Protein with carboxylate | cytoplasm | - | moaD and moaE | -
MPTSS: molybdopterin synthase sulfurylase | H+ + ATP + MoaD Protein with carboxylate → Diphosphate + MoaD Protein with bound AMP | cytoplasm | - | moeB | -
MPTAT: molybdopterin adenylyltransferase | H+ + molybdopterin + ATP → Diphosphate + adenylated molybdopterin | cytoplasm | 2.7.7.75 | mog | -
MOCOS: molybdenum cofactor synthase | 2 H+ + adenylated molybdopterin + Molybdate → AMP + molybdenum cofactor + Cu2+ + H2O | cytoplasm | - | moeA | -
MOGDS: molybdopterin guanine dinucleotide synthase | molybdenum cofactor + H+ + GTP → Diphosphate + molybdopterin guanine dinucleotide | cytoplasm | - | mobA or (mobA and mobB) | -
MOCDS: molybdopterin cytidine dinucleotide synthase | molybdenum cofactor + H+ + CTP → Diphosphate + molybdopterin cytosine dinucleotide | cytoplasm | - | mocA | -
BMOCOS: bis-molybdenum cofactor synthase | molybdenum cofactor + adenylated molybdopterin → AMP + bis-molybdenum cofactor + Cu2+ | cytoplasm | - | moeA | -
BMOGDS1: bis-molybdopterin guanine dinucleotide synthase (single GDP) | bis-molybdenum cofactor + H+ + GTP → Diphosphate + bis-molybdopterin mono-guanine dinucleotide | cytoplasm | - | mobA or (mobA and mobB) | -
BMOGDS2: bis-molybdopterin guanine dinucleotide synthase | H+ + bis-molybdopterin mono-guanine dinucleotide + GTP → Diphosphate + bis-molybdopterin guanine dinucleotide | cytoplasm | - | mobA or (mobA and mobB) | -
BWCOS: tungsten bispterin cofactor synthase | tungsten binding cofactor + adenylated molybdopterin → AMP + tungsten bispterin cofactor + Cu2+ | cytoplasm | - | moeA | -
BWCOGDS1: tungsten bispterin guanine dinucleotide synthase (single GDP) | H+ + tungsten bispterin cofactor + GTP → Diphosphate + tungsten bispterin cofactor mono-guanine dinucleotide | cytoplasm | - | mobA or (mobA and mobB) | -
BWCOGDS2: tungsten bispterin guanine dinucleotide synthase | tungsten bispterin cofactor mono-guanine dinucleotide + H+ + GTP → Diphosphate + tungsten bispterin cofactor guanine dinucleotide | cytoplasm | - | mobA or (mobA and mobB) | -
WCOS: tungsten pterin cofactor synthase | 2 H+ + tungstate + adenylated molybdopterin → AMP + tungsten binding cofactor + Cu2+ + H2O | cytoplasm | - | moeA | -
DXPRIi: 1-deoxy-D-xylulose reductoisomerase | H+ + Nicotinamide adenine dinucleotide phosphate - reduced + 1-deoxy-D-xylulose 5-phosphate → Nicotinamide adenine dinucleotide phosphate + 2-C-methyl-D-erythritol 4-phosphate | cytoplasm | 1.1.1.267 | dxr | -
MEPCT: 2-C-methyl-D-erythritol 4-phosphate cytidylyltransferase | H+ + CTP + 2-C-methyl-D-erythritol 4-phosphate → 4-(cytidine 5'-diphospho)-2-C-methyl-D-erythritol + Diphosphate | cytoplasm | 2.7.7.60 | ispD | -
CDPMEK: 4-(cytidine 5'-diphospho)-2-C-methyl-D-erythritol kinase | 4-(cytidine 5'-diphospho)-2-C-methyl-D-erythritol + ATP → H+ + 2-phospho-4-(cytidine 5'-diphospho)-2-C-methyl-D-erythritol + ADP | cytoplasm | 2.7.1.148 | ispE | -
MECDPS: 2-C-methyl-D-erythritol 2,4-cyclodiphosphate synthase | 2-phospho-4-(cytidine 5'-diphospho)-2-C-methyl-D-erythritol → 2-C-methyl-D-erythritol 2,4-cyclodiphosphate + CMP | cytoplasm | 4.6.1.12 | ispF | -
MECDPDH5: 2C-methyl-D-erythritol 2,4 cyclodiphosphate dehydratase | 2-C-methyl-D-erythritol 2,4-cyclodiphosphate + H+ + 2 Flavodoxin reduced → H2O + 2 flavodoxin semi oxidized + 1-hydroxy-2-methyl-2-(E)-butenyl 4-diphosphate | cytoplasm | - | (fldB and ispG) or (fldA and ispG) | -
IPDPS: 1-hydroxy-2-methyl-2-(E)-butenyl 4-diphosphate reductase (ipdp) | H+ + Nicotinamide adenine dinucleotide - reduced + 1-hydroxy-2-methyl-2-(E)-butenyl 4-diphosphate → Nicotinamide adenine dinucleotide + H2O + Isopentenyl diphosphate | cytoplasm | 1.17.1.2 | ispH | -
GRTT: geranyltranstransferase | Isopentenyl diphosphate + Geranyl diphosphate → Farnesyl diphosphate + Diphosphate | cytoplasm | 2.5.1.10 | ispA | -
OCTDPS: Octaprenyl pyrophosphate synthase | Farnesyl diphosphate + 5 Isopentenyl diphosphate → 5 Diphosphate + all-trans-Octaprenyl diphosphate | cytoplasm | 2.5.1.90 | ispB | -
DHNAOT4: 1,4-dihydroxy-2-naphthoate octaprenyltransferase | 1,4-Dihydroxy-2-naphthoate + H+ + all-trans-Octaprenyl diphosphate → Diphosphate + 2-Demethylmenaquinol 8 + CO2 | cytoplasm | 2.5.1.74 | menA | -
AMMQLT8: S-adenosylmethione:2-demthylmenaquinole methyltransferase (menaquinone 8) | S-Adenosyl-L-methionine + 2-Demethylmenaquinol 8 → H+ + Menaquinol 8 + S-Adenosyl-L-homocysteine | cytoplasm | 2.1.1.163 | ubiE | -
HBZOPT: Hydroxybenzoate octaprenyltransferase | all-trans-Octaprenyl diphosphate + 4-Hydroxybenzoate → Diphosphate + 3-Octaprenyl-4-hydroxybenzoate | cytoplasm | 2.5.1.39 | ubiA | -
OPHBDC: Octaprenyl-hydroxybenzoate decarboxylase | H+ + 3-Octaprenyl-4-hydroxybenzoate → 2-Octaprenylphenol + CO2 | cytoplasm | 4.1.1.98 | ubiD and ubiX | -
OPHHX3: 2-Octaprenylphenol hydroxylase (anaerobic) | Nicotinamide adenine dinucleotide + 2-Octaprenylphenol + 2 ATP + 3 H2O → 2-Octaprenyl-6-hydroxyphenol + 3 H+ + Nicotinamide adenine dinucleotide - reduced + 2 Phosphate + 2 ADP | cytoplasm | - | - | -
OHPHM: 2-octaprenyl-6-hydroxyphenol methylase | 2-Octaprenyl-6-hydroxyphenol + S-Adenosyl-L-methionine → 2-Octaprenyl-6-methoxyphenol + H+ + S-Adenosyl-L-homocysteine | cytoplasm | 2.1.1.222 | ubiG | -
OMPHHX3: 2-octaprenyl-6-methoxyphenol hydroxylase (anaerobic) | 2-Octaprenyl-6-methoxyphenol + Nicotinamide adenine dinucleotide + 2 ATP + 3 H2O → 2-Octaprenyl-6-methoxy-1,4-benzoquinol + 3 H+ + Nicotinamide adenine dinucleotide - reduced + 2 Phosphate + 2 ADP | cytoplasm | - | - | -
OMBZLM: 2-Octaprenyl-6-methoxy-benzoquinol methylase | S-Adenosyl-L-methionine + 2-Octaprenyl-6-methoxy-1,4-benzoquinol → H+ + 2-Octaprenyl-3-methyl-6-methoxy- 1,4-benzoquinol + S-Adenosyl-L-homocysteine | cytoplasm | 2.1.1.201 | ubiE | -
OMMBLHX3: 2-Octaprenyl-3-methyl-6-methoxy-1,4-benzoquinol hydroxylase (anaerobic) | 2-Octaprenyl-3-methyl-6-methoxy- 1,4-benzoquinol + Nicotinamide adenine dinucleotide + 2 ATP + 3 H2O → 3 H+ + Nicotinamide adenine dinucleotide - reduced + 2-Octaprenyl-3-methyl-5-hydroxy-6-methoxy-1,4-benzoquinol + 2 Phosphate + 2 ADP | cytoplasm | - | - | -
DMQMT: 3-Dimethylubiquinonol 3-methyltransferase | S-Adenosyl-L-methionine + 2-Octaprenyl-3-methyl-5-hydroxy-6-methoxy-1,4-benzoquinol → H+ + Ubiquinol-8 + S-Adenosyl-L-homocysteine | cytoplasm | 2.1.1.64 | ubiG | -
OMMBLHX: 2-Octaprenyl-3-methyl-6-methoxy-1,4-benzoquinol hydroxylase | 2-Octaprenyl-3-methyl-6-methoxy- 1,4-benzoquinol + 0.5 O2 → 2-Octaprenyl-3-methyl-5-hydroxy-6-methoxy-1,4-benzoquinol | cytoplasm | - | ubiF | -
OMPHHX: 2-octaprenyl-6-methoxyphenol hydroxylase | 2-Octaprenyl-6-methoxyphenol + 0.5 O2 → 2-Octaprenyl-6-methoxy-1,4-benzoquinol | cytoplasm | - | ubiH | -
OPHHX: 2-Octaprenylphenol hydroxylase | 2-Octaprenylphenol + 0.5 O2 → 2-Octaprenyl-6-hydroxyphenol | cytoplasm | - | ubiB | -
UDCPDPS: Undecaprenyl diphosphate synthase | Farnesyl diphosphate + 8 Isopentenyl diphosphate → Undecaprenyl diphosphate + 8 Diphosphate | cytoplasm | 2.5.1, 2.5.1.31, 2.5.1. | ispU | -
DMATT: dimethylallyltranstransferase | Isopentenyl diphosphate + Dimethylallyl diphosphate → Diphosphate + Geranyl diphosphate | cytoplasm | 2.5.1.1 | ispA | -
IPDDI: isopentenyl-diphosphate D-isomerase | Isopentenyl diphosphate ⇌ Dimethylallyl diphosphate | cytoplasm | 5.3.3.2 | idi | -
DMPPS: 1-hydroxy-2-methyl-2-(E)-butenyl 4-diphosphate reductase (dmpp) | H+ + Nicotinamide adenine dinucleotide - reduced + 1-hydroxy-2-methyl-2-(E)-butenyl 4-diphosphate → Nicotinamide adenine dinucleotide + H2O + Dimethylallyl diphosphate | cytoplasm | 1.17.1.2 | ispH | -